One subsystem of HepG2_ecModel_protConstrained (SysBioChalmers/EnzymeConstrained_humanModels), a genome-scale metabolic model of an organism or community that the file does not name: 15144 reactions and 1271 genes (part 41 of 68).
The model file names no subsystems; reactions are grouped by the subsystem or pathway that their identifiers have in BiGG, VMH, KEGG or MetaCyc, so a group may be only a fragment of its pathway.

reaction | equation | compartment | EC | gene rule | PMID
(reversible) (No2) | 0.000231481 prot_O95573 [extracellular] + pmet_HMR_0417_REV [cytosol] → (9Z,12Z,15Z,18Z)-TTA [cytosol] + ATP [cytosol] + CoA [cytosol] | several | - | - | -
(reversible) (No3) | 0.000231481 prot_O14975 [extracellular] + pmet_HMR_0417_REV [cytosol] → (9Z,12Z,15Z,18Z)-TTA [cytosol] + ATP [cytosol] + CoA [cytosol] | several | - | - | -
(reversible) (No4) | 0.000231481 prot_P33121 [extracellular] + pmet_HMR_0417_REV [cytosol] → (9Z,12Z,15Z,18Z)-TTA [cytosol] + ATP [cytosol] + CoA [cytosol] | several | - | - | -
(reversible) (No6) | 0.000231481 prot_Q9ULC5 [extracellular] + pmet_HMR_0417_REV [cytosol] → (9Z,12Z,15Z,18Z)-TTA [cytosol] + ATP [cytosol] + CoA [cytosol] | several | - | - | -
(reversible) (No1) | 0.000231481 prot_O60488 [extracellular] + pmet_HMR_0421_REV [cytosol] → (6Z,9Z,12Z,15Z,18Z)-TPA [cytosol] + ATP [cytosol] + CoA [cytosol] | several | - | - | -
(reversible) (No2) | 0.000231481 prot_O95573 [extracellular] + pmet_HMR_0421_REV [cytosol] → (6Z,9Z,12Z,15Z,18Z)-TPA [cytosol] + ATP [cytosol] + CoA [cytosol] | several | - | - | -
(reversible) (No3) | 0.000231481 prot_O14975 [extracellular] + pmet_HMR_0421_REV [cytosol] → (6Z,9Z,12Z,15Z,18Z)-TPA [cytosol] + ATP [cytosol] + CoA [cytosol] | several | - | - | -
(reversible) (No4) | 0.000231481 prot_P33121 [extracellular] + pmet_HMR_0421_REV [cytosol] → (6Z,9Z,12Z,15Z,18Z)-TPA [cytosol] + ATP [cytosol] + CoA [cytosol] | several | - | - | -
(reversible) (No6) | 0.000231481 prot_Q9ULC5 [extracellular] + pmet_HMR_0421_REV [cytosol] → (6Z,9Z,12Z,15Z,18Z)-TPA [cytosol] + ATP [cytosol] + CoA [cytosol] | several | - | - | -
(reversible) (No1) | 0.000231481 prot_O60488 [extracellular] + pmet_HMR_0425_REV [cytosol] → (4Z,7Z,10Z,13Z,16Z)-DPA [cytosol] + ATP [cytosol] + CoA [cytosol] | several | - | - | -
(reversible) (No2) | 0.000231481 prot_O95573 [extracellular] + pmet_HMR_0425_REV [cytosol] → (4Z,7Z,10Z,13Z,16Z)-DPA [cytosol] + ATP [cytosol] + CoA [cytosol] | several | - | - | -
(reversible) (No3) | 0.000231481 prot_O14975 [extracellular] + pmet_HMR_0425_REV [cytosol] → (4Z,7Z,10Z,13Z,16Z)-DPA [cytosol] + ATP [cytosol] + CoA [cytosol] | several | - | - | -
(reversible) (No4) | 0.000231481 prot_P33121 [extracellular] + pmet_HMR_0425_REV [cytosol] → (4Z,7Z,10Z,13Z,16Z)-DPA [cytosol] + ATP [cytosol] + CoA [cytosol] | several | - | - | -
(reversible) (No6) | 0.000231481 prot_Q9ULC5 [extracellular] + pmet_HMR_0425_REV [cytosol] → (4Z,7Z,10Z,13Z,16Z)-DPA [cytosol] + ATP [cytosol] + CoA [cytosol] | several | - | - | -
(reversible) (No1) | 0.000231481 prot_O60488 [extracellular] + pmet_HMR_0429_REV [cytosol] → (11Z,14Z)-eicosadienoic acid [cytosol] + ATP [cytosol] + CoA [cytosol] | several | - | - | -
(reversible) (No2) | 0.000231481 prot_O95573 [extracellular] + pmet_HMR_0429_REV [cytosol] → (11Z,14Z)-eicosadienoic acid [cytosol] + ATP [cytosol] + CoA [cytosol] | several | - | - | -
(reversible) (No3) | 0.000231481 prot_O14975 [extracellular] + pmet_HMR_0429_REV [cytosol] → (11Z,14Z)-eicosadienoic acid [cytosol] + ATP [cytosol] + CoA [cytosol] | several | - | - | -
(reversible) (No4) | 0.000231481 prot_P33121 [extracellular] + pmet_HMR_0429_REV [cytosol] → (11Z,14Z)-eicosadienoic acid [cytosol] + ATP [cytosol] + CoA [cytosol] | several | - | - | -
(reversible) (No6) | 0.000231481 prot_Q9ULC5 [extracellular] + pmet_HMR_0429_REV [cytosol] → (11Z,14Z)-eicosadienoic acid [cytosol] + ATP [cytosol] + CoA [cytosol] | several | - | - | -
(reversible) (No1) | 0.000231481 prot_O60488 [extracellular] + pmet_HMR_0433_REV [cytosol] → (13Z,16Z)-docosadienoic acid [cytosol] + ATP [cytosol] + CoA [cytosol] | several | - | - | -
(reversible) (No2) | 0.000231481 prot_O95573 [extracellular] + pmet_HMR_0433_REV [cytosol] → (13Z,16Z)-docosadienoic acid [cytosol] + ATP [cytosol] + CoA [cytosol] | several | - | - | -
(reversible) (No3) | 0.000231481 prot_O14975 [extracellular] + pmet_HMR_0433_REV [cytosol] → (13Z,16Z)-docosadienoic acid [cytosol] + ATP [cytosol] + CoA [cytosol] | several | - | - | -
(reversible) (No4) | 0.000231481 prot_P33121 [extracellular] + pmet_HMR_0433_REV [cytosol] → (13Z,16Z)-docosadienoic acid [cytosol] + ATP [cytosol] + CoA [cytosol] | several | - | - | -
(reversible) (No6) | 0.000231481 prot_Q9ULC5 [extracellular] + pmet_HMR_0433_REV [cytosol] → (13Z,16Z)-docosadienoic acid [cytosol] + ATP [cytosol] + CoA [cytosol] | several | - | - | -
(reversible) (No1) | 0.00957854 prot_O60488 [extracellular] + pmet_HMR_0437_REV [cytosol] → 10,13,16-docosatrienoyl-CoA [cytosol] + AMP [cytosol] + PPi [cytosol] | several | - | - | -
(reversible) (No2) | 0.00957854 prot_O95573 [extracellular] + pmet_HMR_0437_REV [cytosol] → 10,13,16-docosatrienoyl-CoA [cytosol] + AMP [cytosol] + PPi [cytosol] | several | - | - | -
(reversible) (No3) | 0.00957854 prot_O14975 [extracellular] + pmet_HMR_0437_REV [cytosol] → 10,13,16-docosatrienoyl-CoA [cytosol] + AMP [cytosol] + PPi [cytosol] | several | - | - | -
(reversible) (No4) | 0.00957854 prot_P33121 [extracellular] + pmet_HMR_0437_REV [cytosol] → 10,13,16-docosatrienoyl-CoA [cytosol] + AMP [cytosol] + PPi [cytosol] | several | - | - | -
(reversible) (No6) | 0.00957854 prot_Q9ULC5 [extracellular] + pmet_HMR_0437_REV [cytosol] → 10,13,16-docosatrienoyl-CoA [cytosol] + AMP [cytosol] + PPi [cytosol] | several | - | - | -
(reversible) (No1) | 0.00957854 prot_O60488 [extracellular] + pmet_HMR_2942_REV [endoplasmic reticulum] → AMP [endoplasmic reticulum] + lauroyl-CoA [endoplasmic reticulum] + PPi [endoplasmic reticulum] | several | - | - | -
(reversible) (No2) | 0.00957854 prot_O95573 [extracellular] + pmet_HMR_2942_REV [endoplasmic reticulum] → AMP [endoplasmic reticulum] + lauroyl-CoA [endoplasmic reticulum] + PPi [endoplasmic reticulum] | several | - | - | -
(reversible) (No3) | 0.00957854 prot_O14975 [extracellular] + pmet_HMR_2942_REV [endoplasmic reticulum] → AMP [endoplasmic reticulum] + lauroyl-CoA [endoplasmic reticulum] + PPi [endoplasmic reticulum] | several | - | - | -
(reversible) (No4) | 0.00957854 prot_P33121 [extracellular] + pmet_HMR_2942_REV [endoplasmic reticulum] → AMP [endoplasmic reticulum] + lauroyl-CoA [endoplasmic reticulum] + PPi [endoplasmic reticulum] | several | - | - | -
(reversible) (No6) | 0.00957854 prot_Q9ULC5 [extracellular] + pmet_HMR_2942_REV [endoplasmic reticulum] → AMP [endoplasmic reticulum] + lauroyl-CoA [endoplasmic reticulum] + PPi [endoplasmic reticulum] | several | - | - | -
(reversible) (No1) | 0.00957854 prot_O60488 [extracellular] + pmet_HMR_2943_REV [endoplasmic reticulum] → AMP [endoplasmic reticulum] + PPi [endoplasmic reticulum] + tridecanoyl-CoA [endoplasmic reticulum] | several | - | - | -
(reversible) (No2) | 0.00957854 prot_O95573 [extracellular] + pmet_HMR_2943_REV [endoplasmic reticulum] → AMP [endoplasmic reticulum] + PPi [endoplasmic reticulum] + tridecanoyl-CoA [endoplasmic reticulum] | several | - | - | -
(reversible) (No3) | 0.00957854 prot_O14975 [extracellular] + pmet_HMR_2943_REV [endoplasmic reticulum] → AMP [endoplasmic reticulum] + PPi [endoplasmic reticulum] + tridecanoyl-CoA [endoplasmic reticulum] | several | - | - | -
(reversible) (No4) | 0.00957854 prot_P33121 [extracellular] + pmet_HMR_2943_REV [endoplasmic reticulum] → AMP [endoplasmic reticulum] + PPi [endoplasmic reticulum] + tridecanoyl-CoA [endoplasmic reticulum] | several | - | - | -
(reversible) (No6) | 0.00957854 prot_Q9ULC5 [extracellular] + pmet_HMR_2943_REV [endoplasmic reticulum] → AMP [endoplasmic reticulum] + PPi [endoplasmic reticulum] + tridecanoyl-CoA [endoplasmic reticulum] | several | - | - | -
(reversible) (No1) | 0.00957854 prot_O60488 [extracellular] + pmet_HMR_2944_REV [endoplasmic reticulum] → AMP [endoplasmic reticulum] + myristoyl-CoA [endoplasmic reticulum] + PPi [endoplasmic reticulum] | several | - | - | -
(reversible) (No2) | 0.00957854 prot_O95573 [extracellular] + pmet_HMR_2944_REV [endoplasmic reticulum] → AMP [endoplasmic reticulum] + myristoyl-CoA [endoplasmic reticulum] + PPi [endoplasmic reticulum] | several | - | - | -
(reversible) (No3) | 0.00957854 prot_O14975 [extracellular] + pmet_HMR_2944_REV [endoplasmic reticulum] → AMP [endoplasmic reticulum] + myristoyl-CoA [endoplasmic reticulum] + PPi [endoplasmic reticulum] | several | - | - | -
(reversible) (No4) | 0.00957854 prot_P33121 [extracellular] + pmet_HMR_2944_REV [endoplasmic reticulum] → AMP [endoplasmic reticulum] + myristoyl-CoA [endoplasmic reticulum] + PPi [endoplasmic reticulum] | several | - | - | -
(reversible) (No6) | 0.00957854 prot_Q9ULC5 [extracellular] + pmet_HMR_2944_REV [endoplasmic reticulum] → AMP [endoplasmic reticulum] + myristoyl-CoA [endoplasmic reticulum] + PPi [endoplasmic reticulum] | several | - | - | -
(reversible) (No1) | 0.00957854 prot_O60488 [extracellular] + pmet_HMR_2945_REV [endoplasmic reticulum] → 5-tetradecenoyl-CoA [endoplasmic reticulum] + AMP [endoplasmic reticulum] + PPi [endoplasmic reticulum] | several | - | - | -
(reversible) (No2) | 0.00957854 prot_O95573 [extracellular] + pmet_HMR_2945_REV [endoplasmic reticulum] → 5-tetradecenoyl-CoA [endoplasmic reticulum] + AMP [endoplasmic reticulum] + PPi [endoplasmic reticulum] | several | - | - | -
(reversible) (No3) | 0.00957854 prot_O14975 [extracellular] + pmet_HMR_2945_REV [endoplasmic reticulum] → 5-tetradecenoyl-CoA [endoplasmic reticulum] + AMP [endoplasmic reticulum] + PPi [endoplasmic reticulum] | several | - | - | -
(reversible) (No4) | 0.00957854 prot_P33121 [extracellular] + pmet_HMR_2945_REV [endoplasmic reticulum] → 5-tetradecenoyl-CoA [endoplasmic reticulum] + AMP [endoplasmic reticulum] + PPi [endoplasmic reticulum] | several | - | - | -
(reversible) (No6) | 0.00957854 prot_Q9ULC5 [extracellular] + pmet_HMR_2945_REV [endoplasmic reticulum] → 5-tetradecenoyl-CoA [endoplasmic reticulum] + AMP [endoplasmic reticulum] + PPi [endoplasmic reticulum] | several | - | - | -
(reversible) (No1) | 0.000231481 prot_O60488 [extracellular] + pmet_HMR_2946_REV [endoplasmic reticulum] → (9E)-tetradecenoic acid [endoplasmic reticulum] + ATP [endoplasmic reticulum] + CoA [endoplasmic reticulum] | several | - | - | -
(reversible) (No2) | 0.000231481 prot_O95573 [extracellular] + pmet_HMR_2946_REV [endoplasmic reticulum] → (9E)-tetradecenoic acid [endoplasmic reticulum] + ATP [endoplasmic reticulum] + CoA [endoplasmic reticulum] | several | - | - | -
(reversible) (No3) | 0.000231481 prot_O14975 [extracellular] + pmet_HMR_2946_REV [endoplasmic reticulum] → (9E)-tetradecenoic acid [endoplasmic reticulum] + ATP [endoplasmic reticulum] + CoA [endoplasmic reticulum] | several | - | - | -
(reversible) (No4) | 0.000231481 prot_P33121 [extracellular] + pmet_HMR_2946_REV [endoplasmic reticulum] → (9E)-tetradecenoic acid [endoplasmic reticulum] + ATP [endoplasmic reticulum] + CoA [endoplasmic reticulum] | several | - | - | -
(reversible) (No6) | 0.000231481 prot_Q9ULC5 [extracellular] + pmet_HMR_2946_REV [endoplasmic reticulum] → (9E)-tetradecenoic acid [endoplasmic reticulum] + ATP [endoplasmic reticulum] + CoA [endoplasmic reticulum] | several | - | - | -
(reversible) (No1) | 0.000231481 prot_O60488 [extracellular] + pmet_HMR_2947_REV [endoplasmic reticulum] → (7Z)-tetradecenoic acid [endoplasmic reticulum] + ATP [endoplasmic reticulum] + CoA [endoplasmic reticulum] | several | - | - | -
(reversible) (No2) | 0.000231481 prot_O95573 [extracellular] + pmet_HMR_2947_REV [endoplasmic reticulum] → (7Z)-tetradecenoic acid [endoplasmic reticulum] + ATP [endoplasmic reticulum] + CoA [endoplasmic reticulum] | several | - | - | -
(reversible) (No3) | 0.000231481 prot_O14975 [extracellular] + pmet_HMR_2947_REV [endoplasmic reticulum] → (7Z)-tetradecenoic acid [endoplasmic reticulum] + ATP [endoplasmic reticulum] + CoA [endoplasmic reticulum] | several | - | - | -
(reversible) (No4) | 0.000231481 prot_P33121 [extracellular] + pmet_HMR_2947_REV [endoplasmic reticulum] → (7Z)-tetradecenoic acid [endoplasmic reticulum] + ATP [endoplasmic reticulum] + CoA [endoplasmic reticulum] | several | - | - | -
(reversible) (No6) | 0.000231481 prot_Q9ULC5 [extracellular] + pmet_HMR_2947_REV [endoplasmic reticulum] → (7Z)-tetradecenoic acid [endoplasmic reticulum] + ATP [endoplasmic reticulum] + CoA [endoplasmic reticulum] | several | - | - | -
(reversible) (No1) | 0.00957854 prot_O60488 [extracellular] + pmet_HMR_2948_REV [endoplasmic reticulum] → AMP [endoplasmic reticulum] + pentadecanoyl-CoA [endoplasmic reticulum] + PPi [endoplasmic reticulum] | several | - | - | -
(reversible) (No2) | 0.00957854 prot_O95573 [extracellular] + pmet_HMR_2948_REV [endoplasmic reticulum] → AMP [endoplasmic reticulum] + pentadecanoyl-CoA [endoplasmic reticulum] + PPi [endoplasmic reticulum] | several | - | - | -
(reversible) (No3) | 0.00957854 prot_O14975 [extracellular] + pmet_HMR_2948_REV [endoplasmic reticulum] → AMP [endoplasmic reticulum] + pentadecanoyl-CoA [endoplasmic reticulum] + PPi [endoplasmic reticulum] | several | - | - | -
(reversible) (No4) | 0.00957854 prot_P33121 [extracellular] + pmet_HMR_2948_REV [endoplasmic reticulum] → AMP [endoplasmic reticulum] + pentadecanoyl-CoA [endoplasmic reticulum] + PPi [endoplasmic reticulum] | several | - | - | -
(reversible) (No6) | 0.00957854 prot_Q9ULC5 [extracellular] + pmet_HMR_2948_REV [endoplasmic reticulum] → AMP [endoplasmic reticulum] + pentadecanoyl-CoA [endoplasmic reticulum] + PPi [endoplasmic reticulum] | several | - | - | -
(reversible) (No1) | 0.00957854 prot_O60488 [extracellular] + pmet_HMR_2949_REV [endoplasmic reticulum] → AMP [endoplasmic reticulum] + palmitoyl-CoA [endoplasmic reticulum] + PPi [endoplasmic reticulum] | several | - | - | -
(reversible) (No2) | 0.00957854 prot_O95573 [extracellular] + pmet_HMR_2949_REV [endoplasmic reticulum] → AMP [endoplasmic reticulum] + palmitoyl-CoA [endoplasmic reticulum] + PPi [endoplasmic reticulum] | several | - | - | -
(reversible) (No3) | 0.00957854 prot_O14975 [extracellular] + pmet_HMR_2949_REV [endoplasmic reticulum] → AMP [endoplasmic reticulum] + palmitoyl-CoA [endoplasmic reticulum] + PPi [endoplasmic reticulum] | several | - | - | -
(reversible) (No4) | 0.00957854 prot_P33121 [extracellular] + pmet_HMR_2949_REV [endoplasmic reticulum] → AMP [endoplasmic reticulum] + palmitoyl-CoA [endoplasmic reticulum] + PPi [endoplasmic reticulum] | several | - | - | -
(reversible) (No6) | 0.00957854 prot_Q9ULC5 [extracellular] + pmet_HMR_2949_REV [endoplasmic reticulum] → AMP [endoplasmic reticulum] + palmitoyl-CoA [endoplasmic reticulum] + PPi [endoplasmic reticulum] | several | - | - | -
(reversible) (No1) | 0.00957854 prot_O60488 [extracellular] + pmet_HMR_2951_REV [endoplasmic reticulum] → 7-hexadecenoyl-CoA [endoplasmic reticulum] + AMP [endoplasmic reticulum] + PPi [endoplasmic reticulum] | several | - | - | -
(reversible) (No2) | 0.00957854 prot_O95573 [extracellular] + pmet_HMR_2951_REV [endoplasmic reticulum] → 7-hexadecenoyl-CoA [endoplasmic reticulum] + AMP [endoplasmic reticulum] + PPi [endoplasmic reticulum] | several | - | - | -
(reversible) (No3) | 0.00957854 prot_O14975 [extracellular] + pmet_HMR_2951_REV [endoplasmic reticulum] → 7-hexadecenoyl-CoA [endoplasmic reticulum] + AMP [endoplasmic reticulum] + PPi [endoplasmic reticulum] | several | - | - | -
(reversible) (No4) | 0.00957854 prot_P33121 [extracellular] + pmet_HMR_2951_REV [endoplasmic reticulum] → 7-hexadecenoyl-CoA [endoplasmic reticulum] + AMP [endoplasmic reticulum] + PPi [endoplasmic reticulum] | several | - | - | -
(reversible) (No6) | 0.00957854 prot_Q9ULC5 [extracellular] + pmet_HMR_2951_REV [endoplasmic reticulum] → 7-hexadecenoyl-CoA [endoplasmic reticulum] + AMP [endoplasmic reticulum] + PPi [endoplasmic reticulum] | several | - | - | -
(reversible) (No1) | 0.00957854 prot_O60488 [extracellular] + pmet_HMR_2952_REV [endoplasmic reticulum] → AMP [endoplasmic reticulum] + palmitoleoyl-CoA [endoplasmic reticulum] + PPi [endoplasmic reticulum] | several | - | - | -
(reversible) (No2) | 0.00957854 prot_O95573 [extracellular] + pmet_HMR_2952_REV [endoplasmic reticulum] → AMP [endoplasmic reticulum] + palmitoleoyl-CoA [endoplasmic reticulum] + PPi [endoplasmic reticulum] | several | - | - | -
(reversible) (No3) | 0.00957854 prot_O14975 [extracellular] + pmet_HMR_2952_REV [endoplasmic reticulum] → AMP [endoplasmic reticulum] + palmitoleoyl-CoA [endoplasmic reticulum] + PPi [endoplasmic reticulum] | several | - | - | -
(reversible) (No4) | 0.00957854 prot_P33121 [extracellular] + pmet_HMR_2952_REV [endoplasmic reticulum] → AMP [endoplasmic reticulum] + palmitoleoyl-CoA [endoplasmic reticulum] + PPi [endoplasmic reticulum] | several | - | - | -
(reversible) (No6) | 0.00957854 prot_Q9ULC5 [extracellular] + pmet_HMR_2952_REV [endoplasmic reticulum] → AMP [endoplasmic reticulum] + palmitoleoyl-CoA [endoplasmic reticulum] + PPi [endoplasmic reticulum] | several | - | - | -
(reversible) (No1) | 0.00957854 prot_O60488 [extracellular] + pmet_HMR_2954_REV [endoplasmic reticulum] → AMP [endoplasmic reticulum] + heptadecanoyl-CoA [endoplasmic reticulum] + PPi [endoplasmic reticulum] | several | - | - | -
(reversible) (No2) | 0.00957854 prot_O95573 [extracellular] + pmet_HMR_2954_REV [endoplasmic reticulum] → AMP [endoplasmic reticulum] + heptadecanoyl-CoA [endoplasmic reticulum] + PPi [endoplasmic reticulum] | several | - | - | -
(reversible) (No3) | 0.00957854 prot_O14975 [extracellular] + pmet_HMR_2954_REV [endoplasmic reticulum] → AMP [endoplasmic reticulum] + heptadecanoyl-CoA [endoplasmic reticulum] + PPi [endoplasmic reticulum] | several | - | - | -
(reversible) (No4) | 0.00957854 prot_P33121 [extracellular] + pmet_HMR_2954_REV [endoplasmic reticulum] → AMP [endoplasmic reticulum] + heptadecanoyl-CoA [endoplasmic reticulum] + PPi [endoplasmic reticulum] | several | - | - | -
(reversible) (No6) | 0.00957854 prot_Q9ULC5 [extracellular] + pmet_HMR_2954_REV [endoplasmic reticulum] → AMP [endoplasmic reticulum] + heptadecanoyl-CoA [endoplasmic reticulum] + PPi [endoplasmic reticulum] | several | - | - | -
(reversible) (No1) | 0.000231481 prot_O60488 [extracellular] + pmet_HMR_2955_REV [endoplasmic reticulum] → (10Z)-heptadecenoic acid [endoplasmic reticulum] + ATP [endoplasmic reticulum] + CoA [endoplasmic reticulum] | several | - | - | -
(reversible) (No2) | 0.000231481 prot_O95573 [extracellular] + pmet_HMR_2955_REV [endoplasmic reticulum] → (10Z)-heptadecenoic acid [endoplasmic reticulum] + ATP [endoplasmic reticulum] + CoA [endoplasmic reticulum] | several | - | - | -
(reversible) (No3) | 0.000231481 prot_O14975 [extracellular] + pmet_HMR_2955_REV [endoplasmic reticulum] → (10Z)-heptadecenoic acid [endoplasmic reticulum] + ATP [endoplasmic reticulum] + CoA [endoplasmic reticulum] | several | - | - | -
(reversible) (No4) | 0.000231481 prot_P33121 [extracellular] + pmet_HMR_2955_REV [endoplasmic reticulum] → (10Z)-heptadecenoic acid [endoplasmic reticulum] + ATP [endoplasmic reticulum] + CoA [endoplasmic reticulum] | several | - | - | -
(reversible) (No6) | 0.000231481 prot_Q9ULC5 [extracellular] + pmet_HMR_2955_REV [endoplasmic reticulum] → (10Z)-heptadecenoic acid [endoplasmic reticulum] + ATP [endoplasmic reticulum] + CoA [endoplasmic reticulum] | several | - | - | -
(reversible) (No1) | 0.00957854 prot_O60488 [extracellular] + pmet_HMR_2956_REV [endoplasmic reticulum] → 9-heptadecenoyl-CoA [endoplasmic reticulum] + AMP [endoplasmic reticulum] + PPi [endoplasmic reticulum] | several | - | - | -
(reversible) (No2) | 0.00957854 prot_O95573 [extracellular] + pmet_HMR_2956_REV [endoplasmic reticulum] → 9-heptadecenoyl-CoA [endoplasmic reticulum] + AMP [endoplasmic reticulum] + PPi [endoplasmic reticulum] | several | - | - | -
(reversible) (No3) | 0.00957854 prot_O14975 [extracellular] + pmet_HMR_2956_REV [endoplasmic reticulum] → 9-heptadecenoyl-CoA [endoplasmic reticulum] + AMP [endoplasmic reticulum] + PPi [endoplasmic reticulum] | several | - | - | -
(reversible) (No4) | 0.00957854 prot_P33121 [extracellular] + pmet_HMR_2956_REV [endoplasmic reticulum] → 9-heptadecenoyl-CoA [endoplasmic reticulum] + AMP [endoplasmic reticulum] + PPi [endoplasmic reticulum] | several | - | - | -
(reversible) (No6) | 0.00957854 prot_Q9ULC5 [extracellular] + pmet_HMR_2956_REV [endoplasmic reticulum] → 9-heptadecenoyl-CoA [endoplasmic reticulum] + AMP [endoplasmic reticulum] + PPi [endoplasmic reticulum] | several | - | - | -
(reversible) (No1) | 0.00957854 prot_O60488 [extracellular] + pmet_HMR_2957_REV [endoplasmic reticulum] → AMP [endoplasmic reticulum] + PPi [endoplasmic reticulum] + stearoyl-CoA [endoplasmic reticulum] | several | - | - | -
(reversible) (No3) | 0.00957854 prot_O95573 [extracellular] + pmet_HMR_2957_REV [endoplasmic reticulum] → AMP [endoplasmic reticulum] + PPi [endoplasmic reticulum] + stearoyl-CoA [endoplasmic reticulum] | several | - | - | -
(reversible) (No4) | 0.00957854 prot_O14975 [extracellular] + pmet_HMR_2957_REV [endoplasmic reticulum] → AMP [endoplasmic reticulum] + PPi [endoplasmic reticulum] + stearoyl-CoA [endoplasmic reticulum] | several | - | - | -
(reversible) (No5) | 0.00957854 prot_P33121 [extracellular] + pmet_HMR_2957_REV [endoplasmic reticulum] → AMP [endoplasmic reticulum] + PPi [endoplasmic reticulum] + stearoyl-CoA [endoplasmic reticulum] | several | - | - | -
(reversible) (No7) | 0.00957854 prot_Q9ULC5 [extracellular] + pmet_HMR_2957_REV [endoplasmic reticulum] → AMP [endoplasmic reticulum] + PPi [endoplasmic reticulum] + stearoyl-CoA [endoplasmic reticulum] | several | - | - | -
(reversible) (No1) | 0.00957854 prot_O60488 [extracellular] + pmet_HMR_2961_REV [endoplasmic reticulum] → (9E)-octadecenoyl-CoA [endoplasmic reticulum] + AMP [endoplasmic reticulum] + PPi [endoplasmic reticulum] | several | - | - | -
(reversible) (No2) | 0.00957854 prot_O95573 [extracellular] + pmet_HMR_2961_REV [endoplasmic reticulum] → (9E)-octadecenoyl-CoA [endoplasmic reticulum] + AMP [endoplasmic reticulum] + PPi [endoplasmic reticulum] | several | - | - | -
(reversible) (No3) | 0.00957854 prot_O14975 [extracellular] + pmet_HMR_2961_REV [endoplasmic reticulum] → (9E)-octadecenoyl-CoA [endoplasmic reticulum] + AMP [endoplasmic reticulum] + PPi [endoplasmic reticulum] | several | - | - | -
(reversible) (No4) | 0.00957854 prot_P33121 [extracellular] + pmet_HMR_2961_REV [endoplasmic reticulum] → (9E)-octadecenoyl-CoA [endoplasmic reticulum] + AMP [endoplasmic reticulum] + PPi [endoplasmic reticulum] | several | - | - | -
(reversible) (No6) | 0.00957854 prot_Q9ULC5 [extracellular] + pmet_HMR_2961_REV [endoplasmic reticulum] → (9E)-octadecenoyl-CoA [endoplasmic reticulum] + AMP [endoplasmic reticulum] + PPi [endoplasmic reticulum] | several | - | - | -
(reversible) (No1) | 0.000231481 prot_O60488 [extracellular] + pmet_HMR_2962_REV [endoplasmic reticulum] → (13Z)-octadecenoic acid [endoplasmic reticulum] + ATP [endoplasmic reticulum] + CoA [endoplasmic reticulum] | several | - | - | -
(reversible) (No2) | 0.000231481 prot_O95573 [extracellular] + pmet_HMR_2962_REV [endoplasmic reticulum] → (13Z)-octadecenoic acid [endoplasmic reticulum] + ATP [endoplasmic reticulum] + CoA [endoplasmic reticulum] | several | - | - | -
(reversible) (No3) | 0.000231481 prot_O14975 [extracellular] + pmet_HMR_2962_REV [endoplasmic reticulum] → (13Z)-octadecenoic acid [endoplasmic reticulum] + ATP [endoplasmic reticulum] + CoA [endoplasmic reticulum] | several | - | - | -
(reversible) (No4) | 0.000231481 prot_P33121 [extracellular] + pmet_HMR_2962_REV [endoplasmic reticulum] → (13Z)-octadecenoic acid [endoplasmic reticulum] + ATP [endoplasmic reticulum] + CoA [endoplasmic reticulum] | several | - | - | -
(reversible) (No6) | 0.000231481 prot_Q9ULC5 [extracellular] + pmet_HMR_2962_REV [endoplasmic reticulum] → (13Z)-octadecenoic acid [endoplasmic reticulum] + ATP [endoplasmic reticulum] + CoA [endoplasmic reticulum] | several | - | - | -
(reversible) (No1) | 0.00957854 prot_O60488 [extracellular] + pmet_HMR_2963_REV [endoplasmic reticulum] → AMP [endoplasmic reticulum] + cis-vaccenoyl-CoA [endoplasmic reticulum] + PPi [endoplasmic reticulum] | several | - | - | -
(reversible) (No2) | 0.00957854 prot_O95573 [extracellular] + pmet_HMR_2963_REV [endoplasmic reticulum] → AMP [endoplasmic reticulum] + cis-vaccenoyl-CoA [endoplasmic reticulum] + PPi [endoplasmic reticulum] | several | - | - | -
(reversible) (No3) | 0.00957854 prot_O14975 [extracellular] + pmet_HMR_2963_REV [endoplasmic reticulum] → AMP [endoplasmic reticulum] + cis-vaccenoyl-CoA [endoplasmic reticulum] + PPi [endoplasmic reticulum] | several | - | - | -
(reversible) (No4) | 0.00957854 prot_P33121 [extracellular] + pmet_HMR_2963_REV [endoplasmic reticulum] → AMP [endoplasmic reticulum] + cis-vaccenoyl-CoA [endoplasmic reticulum] + PPi [endoplasmic reticulum] | several | - | - | -
(reversible) (No6) | 0.00957854 prot_Q9ULC5 [extracellular] + pmet_HMR_2963_REV [endoplasmic reticulum] → AMP [endoplasmic reticulum] + cis-vaccenoyl-CoA [endoplasmic reticulum] + PPi [endoplasmic reticulum] | several | - | - | -
(reversible) (No1) | 0.000231481 prot_O60488 [extracellular] + pmet_HMR_2964_REV [endoplasmic reticulum] → (6Z,9Z)-octadecadienoic acid [endoplasmic reticulum] + ATP [endoplasmic reticulum] + CoA [endoplasmic reticulum] | several | - | - | -
(reversible) (No2) | 0.000231481 prot_O95573 [extracellular] + pmet_HMR_2964_REV [endoplasmic reticulum] → (6Z,9Z)-octadecadienoic acid [endoplasmic reticulum] + ATP [endoplasmic reticulum] + CoA [endoplasmic reticulum] | several | - | - | -
(reversible) (No3) | 0.000231481 prot_O14975 [extracellular] + pmet_HMR_2964_REV [endoplasmic reticulum] → (6Z,9Z)-octadecadienoic acid [endoplasmic reticulum] + ATP [endoplasmic reticulum] + CoA [endoplasmic reticulum] | several | - | - | -
(reversible) (No4) | 0.000231481 prot_P33121 [extracellular] + pmet_HMR_2964_REV [endoplasmic reticulum] → (6Z,9Z)-octadecadienoic acid [endoplasmic reticulum] + ATP [endoplasmic reticulum] + CoA [endoplasmic reticulum] | several | - | - | -
(reversible) (No6) | 0.000231481 prot_Q9ULC5 [extracellular] + pmet_HMR_2964_REV [endoplasmic reticulum] → (6Z,9Z)-octadecadienoic acid [endoplasmic reticulum] + ATP [endoplasmic reticulum] + CoA [endoplasmic reticulum] | several | - | - | -
(reversible) (No1) | 0.00957854 prot_O60488 [extracellular] + pmet_HMR_2965_REV [endoplasmic reticulum] → AMP [endoplasmic reticulum] + nonadecanoyl-CoA [endoplasmic reticulum] + PPi [endoplasmic reticulum] | several | - | - | -
(reversible) (No2) | 0.00957854 prot_O95573 [extracellular] + pmet_HMR_2965_REV [endoplasmic reticulum] → AMP [endoplasmic reticulum] + nonadecanoyl-CoA [endoplasmic reticulum] + PPi [endoplasmic reticulum] | several | - | - | -
(reversible) (No3) | 0.00957854 prot_O14975 [extracellular] + pmet_HMR_2965_REV [endoplasmic reticulum] → AMP [endoplasmic reticulum] + nonadecanoyl-CoA [endoplasmic reticulum] + PPi [endoplasmic reticulum] | several | - | - | -
(reversible) (No4) | 0.00957854 prot_P33121 [extracellular] + pmet_HMR_2965_REV [endoplasmic reticulum] → AMP [endoplasmic reticulum] + nonadecanoyl-CoA [endoplasmic reticulum] + PPi [endoplasmic reticulum] | several | - | - | -
(reversible) (No6) | 0.00957854 prot_Q9ULC5 [extracellular] + pmet_HMR_2965_REV [endoplasmic reticulum] → AMP [endoplasmic reticulum] + nonadecanoyl-CoA [endoplasmic reticulum] + PPi [endoplasmic reticulum] | several | - | - | -
(reversible) (No1) | 0.00957854 prot_O60488 [extracellular] + pmet_HMR_2966_REV [endoplasmic reticulum] → AMP [endoplasmic reticulum] + eicosanoyl-CoA [endoplasmic reticulum] + PPi [endoplasmic reticulum] | several | - | - | -
(reversible) (No2) | 0.00957854 prot_O95573 [extracellular] + pmet_HMR_2966_REV [endoplasmic reticulum] → AMP [endoplasmic reticulum] + eicosanoyl-CoA [endoplasmic reticulum] + PPi [endoplasmic reticulum] | several | - | - | -
(reversible) (No3) | 0.00957854 prot_O14975 [extracellular] + pmet_HMR_2966_REV [endoplasmic reticulum] → AMP [endoplasmic reticulum] + eicosanoyl-CoA [endoplasmic reticulum] + PPi [endoplasmic reticulum] | several | - | - | -
(reversible) (No4) | 0.00957854 prot_P33121 [extracellular] + pmet_HMR_2966_REV [endoplasmic reticulum] → AMP [endoplasmic reticulum] + eicosanoyl-CoA [endoplasmic reticulum] + PPi [endoplasmic reticulum] | several | - | - | -
(reversible) (No6) | 0.00957854 prot_Q9ULC5 [extracellular] + pmet_HMR_2966_REV [endoplasmic reticulum] → AMP [endoplasmic reticulum] + eicosanoyl-CoA [endoplasmic reticulum] + PPi [endoplasmic reticulum] | several | - | - | -
(reversible) (No1) | 0.00957854 prot_O60488 [extracellular] + pmet_HMR_2967_REV [endoplasmic reticulum] → (11Z)-eicosenoyl-CoA [endoplasmic reticulum] + AMP [endoplasmic reticulum] + PPi [endoplasmic reticulum] | several | - | - | -
(reversible) (No2) | 0.00957854 prot_O95573 [extracellular] + pmet_HMR_2967_REV [endoplasmic reticulum] → (11Z)-eicosenoyl-CoA [endoplasmic reticulum] + AMP [endoplasmic reticulum] + PPi [endoplasmic reticulum] | several | - | - | -
(reversible) (No3) | 0.00957854 prot_O14975 [extracellular] + pmet_HMR_2967_REV [endoplasmic reticulum] → (11Z)-eicosenoyl-CoA [endoplasmic reticulum] + AMP [endoplasmic reticulum] + PPi [endoplasmic reticulum] | several | - | - | -
(reversible) (No4) | 0.00957854 prot_P33121 [extracellular] + pmet_HMR_2967_REV [endoplasmic reticulum] → (11Z)-eicosenoyl-CoA [endoplasmic reticulum] + AMP [endoplasmic reticulum] + PPi [endoplasmic reticulum] | several | - | - | -
(reversible) (No6) | 0.00957854 prot_Q9ULC5 [extracellular] + pmet_HMR_2967_REV [endoplasmic reticulum] → (11Z)-eicosenoyl-CoA [endoplasmic reticulum] + AMP [endoplasmic reticulum] + PPi [endoplasmic reticulum] | several | - | - | -
(reversible) (No1) | 0.000231481 prot_O60488 [extracellular] + pmet_HMR_2968_REV [endoplasmic reticulum] → (13Z)-eicosenoic acid [endoplasmic reticulum] + ATP [endoplasmic reticulum] + CoA [endoplasmic reticulum] | several | - | - | -
(reversible) (No2) | 0.000231481 prot_O95573 [extracellular] + pmet_HMR_2968_REV [endoplasmic reticulum] → (13Z)-eicosenoic acid [endoplasmic reticulum] + ATP [endoplasmic reticulum] + CoA [endoplasmic reticulum] | several | - | - | -
(reversible) (No3) | 0.000231481 prot_O14975 [extracellular] + pmet_HMR_2968_REV [endoplasmic reticulum] → (13Z)-eicosenoic acid [endoplasmic reticulum] + ATP [endoplasmic reticulum] + CoA [endoplasmic reticulum] | several | - | - | -
(reversible) (No4) | 0.000231481 prot_P33121 [extracellular] + pmet_HMR_2968_REV [endoplasmic reticulum] → (13Z)-eicosenoic acid [endoplasmic reticulum] + ATP [endoplasmic reticulum] + CoA [endoplasmic reticulum] | several | - | - | -
(reversible) (No6) | 0.000231481 prot_Q9ULC5 [extracellular] + pmet_HMR_2968_REV [endoplasmic reticulum] → (13Z)-eicosenoic acid [endoplasmic reticulum] + ATP [endoplasmic reticulum] + CoA [endoplasmic reticulum] | several | - | - | -
(reversible) (No1) | 0.000231481 prot_O60488 [extracellular] + pmet_HMR_2969_REV [endoplasmic reticulum] → 9-eicosenoic acid [endoplasmic reticulum] + ATP [endoplasmic reticulum] + CoA [endoplasmic reticulum] | several | - | - | -
(reversible) (No2) | 0.000231481 prot_O95573 [extracellular] + pmet_HMR_2969_REV [endoplasmic reticulum] → 9-eicosenoic acid [endoplasmic reticulum] + ATP [endoplasmic reticulum] + CoA [endoplasmic reticulum] | several | - | - | -
(reversible) (No3) | 0.000231481 prot_O14975 [extracellular] + pmet_HMR_2969_REV [endoplasmic reticulum] → 9-eicosenoic acid [endoplasmic reticulum] + ATP [endoplasmic reticulum] + CoA [endoplasmic reticulum] | several | - | - | -
(reversible) (No4) | 0.000231481 prot_P33121 [extracellular] + pmet_HMR_2969_REV [endoplasmic reticulum] → 9-eicosenoic acid [endoplasmic reticulum] + ATP [endoplasmic reticulum] + CoA [endoplasmic reticulum] | several | - | - | -
(reversible) (No6) | 0.000231481 prot_Q9ULC5 [extracellular] + pmet_HMR_2969_REV [endoplasmic reticulum] → 9-eicosenoic acid [endoplasmic reticulum] + ATP [endoplasmic reticulum] + CoA [endoplasmic reticulum] | several | - | - | -
(reversible) (No1) | 0.00957854 prot_O60488 [extracellular] + pmet_HMR_2970_REV [endoplasmic reticulum] → (8Z,11Z)-eicosadienoyl-CoA [endoplasmic reticulum] + AMP [endoplasmic reticulum] + PPi [endoplasmic reticulum] | several | - | - | -
(reversible) (No2) | 0.00957854 prot_O95573 [extracellular] + pmet_HMR_2970_REV [endoplasmic reticulum] → (8Z,11Z)-eicosadienoyl-CoA [endoplasmic reticulum] + AMP [endoplasmic reticulum] + PPi [endoplasmic reticulum] | several | - | - | -
(reversible) (No3) | 0.00957854 prot_O14975 [extracellular] + pmet_HMR_2970_REV [endoplasmic reticulum] → (8Z,11Z)-eicosadienoyl-CoA [endoplasmic reticulum] + AMP [endoplasmic reticulum] + PPi [endoplasmic reticulum] | several | - | - | -
(reversible) (No4) | 0.00957854 prot_P33121 [extracellular] + pmet_HMR_2970_REV [endoplasmic reticulum] → (8Z,11Z)-eicosadienoyl-CoA [endoplasmic reticulum] + AMP [endoplasmic reticulum] + PPi [endoplasmic reticulum] | several | - | - | -
(reversible) (No6) | 0.00957854 prot_Q9ULC5 [extracellular] + pmet_HMR_2970_REV [endoplasmic reticulum] → (8Z,11Z)-eicosadienoyl-CoA [endoplasmic reticulum] + AMP [endoplasmic reticulum] + PPi [endoplasmic reticulum] | several | - | - | -
(reversible) (No1) | 0.00957854 prot_O60488 [extracellular] + pmet_HMR_2971_REV [endoplasmic reticulum] → (5Z,8Z,11Z)-eicosatrienoyl-CoA [endoplasmic reticulum] + AMP [endoplasmic reticulum] + PPi [endoplasmic reticulum] | several | - | - | -
(reversible) (No2) | 0.00957854 prot_O95573 [extracellular] + pmet_HMR_2971_REV [endoplasmic reticulum] → (5Z,8Z,11Z)-eicosatrienoyl-CoA [endoplasmic reticulum] + AMP [endoplasmic reticulum] + PPi [endoplasmic reticulum] | several | - | - | -
(reversible) (No3) | 0.00957854 prot_O14975 [extracellular] + pmet_HMR_2971_REV [endoplasmic reticulum] → (5Z,8Z,11Z)-eicosatrienoyl-CoA [endoplasmic reticulum] + AMP [endoplasmic reticulum] + PPi [endoplasmic reticulum] | several | - | - | -
(reversible) (No4) | 0.00957854 prot_P33121 [extracellular] + pmet_HMR_2971_REV [endoplasmic reticulum] → (5Z,8Z,11Z)-eicosatrienoyl-CoA [endoplasmic reticulum] + AMP [endoplasmic reticulum] + PPi [endoplasmic reticulum] | several | - | - | -
(reversible) (No6) | 0.00957854 prot_Q9ULC5 [extracellular] + pmet_HMR_2971_REV [endoplasmic reticulum] → (5Z,8Z,11Z)-eicosatrienoyl-CoA [endoplasmic reticulum] + AMP [endoplasmic reticulum] + PPi [endoplasmic reticulum] | several | - | - | -
(reversible) (No1) | 0.00957854 prot_O60488 [extracellular] + pmet_HMR_2972_REV [endoplasmic reticulum] → AMP [endoplasmic reticulum] + heneicosanoyl-CoA [endoplasmic reticulum] + PPi [endoplasmic reticulum] | several | - | - | -
(reversible) (No2) | 0.00957854 prot_O95573 [extracellular] + pmet_HMR_2972_REV [endoplasmic reticulum] → AMP [endoplasmic reticulum] + heneicosanoyl-CoA [endoplasmic reticulum] + PPi [endoplasmic reticulum] | several | - | - | -
(reversible) (No3) | 0.00957854 prot_O14975 [extracellular] + pmet_HMR_2972_REV [endoplasmic reticulum] → AMP [endoplasmic reticulum] + heneicosanoyl-CoA [endoplasmic reticulum] + PPi [endoplasmic reticulum] | several | - | - | -
(reversible) (No4) | 0.00957854 prot_P33121 [extracellular] + pmet_HMR_2972_REV [endoplasmic reticulum] → AMP [endoplasmic reticulum] + heneicosanoyl-CoA [endoplasmic reticulum] + PPi [endoplasmic reticulum] | several | - | - | -
(reversible) (No6) | 0.00957854 prot_Q9ULC5 [extracellular] + pmet_HMR_2972_REV [endoplasmic reticulum] → AMP [endoplasmic reticulum] + heneicosanoyl-CoA [endoplasmic reticulum] + PPi [endoplasmic reticulum] | several | - | - | -
(reversible) (No1) | 0.00957854 prot_O60488 [extracellular] + pmet_HMR_2973_REV [endoplasmic reticulum] → AMP [endoplasmic reticulum] + docosanoyl-CoA [endoplasmic reticulum] + PPi [endoplasmic reticulum] | several | - | - | -
(reversible) (No2) | 0.00957854 prot_O95573 [extracellular] + pmet_HMR_2973_REV [endoplasmic reticulum] → AMP [endoplasmic reticulum] + docosanoyl-CoA [endoplasmic reticulum] + PPi [endoplasmic reticulum] | several | - | - | -
(reversible) (No3) | 0.00957854 prot_O14975 [extracellular] + pmet_HMR_2973_REV [endoplasmic reticulum] → AMP [endoplasmic reticulum] + docosanoyl-CoA [endoplasmic reticulum] + PPi [endoplasmic reticulum] | several | - | - | -
(reversible) (No4) | 0.00957854 prot_P33121 [extracellular] + pmet_HMR_2973_REV [endoplasmic reticulum] → AMP [endoplasmic reticulum] + docosanoyl-CoA [endoplasmic reticulum] + PPi [endoplasmic reticulum] | several | - | - | -
(reversible) (No6) | 0.00957854 prot_Q9ULC5 [extracellular] + pmet_HMR_2973_REV [endoplasmic reticulum] → AMP [endoplasmic reticulum] + docosanoyl-CoA [endoplasmic reticulum] + PPi [endoplasmic reticulum] | several | - | - | -
(reversible) (No1) | 0.00957854 prot_O60488 [extracellular] + pmet_HMR_2974_REV [endoplasmic reticulum] → (13Z)-docosenoyl-CoA [endoplasmic reticulum] + AMP [endoplasmic reticulum] + PPi [endoplasmic reticulum] | several | - | - | -
(reversible) (No2) | 0.00957854 prot_O95573 [extracellular] + pmet_HMR_2974_REV [endoplasmic reticulum] → (13Z)-docosenoyl-CoA [endoplasmic reticulum] + AMP [endoplasmic reticulum] + PPi [endoplasmic reticulum] | several | - | - | -
(reversible) (No3) | 0.00957854 prot_O14975 [extracellular] + pmet_HMR_2974_REV [endoplasmic reticulum] → (13Z)-docosenoyl-CoA [endoplasmic reticulum] + AMP [endoplasmic reticulum] + PPi [endoplasmic reticulum] | several | - | - | -
(reversible) (No4) | 0.00957854 prot_P33121 [extracellular] + pmet_HMR_2974_REV [endoplasmic reticulum] → (13Z)-docosenoyl-CoA [endoplasmic reticulum] + AMP [endoplasmic reticulum] + PPi [endoplasmic reticulum] | several | - | - | -
(reversible) (No6) | 0.00957854 prot_Q9ULC5 [extracellular] + pmet_HMR_2974_REV [endoplasmic reticulum] → (13Z)-docosenoyl-CoA [endoplasmic reticulum] + AMP [endoplasmic reticulum] + PPi [endoplasmic reticulum] | several | - | - | -

Subsystem: Transport